Path2Models BMID000000141754: Biosynthesis of siderophore group nonribosomal peptides
Organism: Aliivibrio salmonicida (strain LFI1238)
1 reaction and 1 gene.
The model assigns no subsystems; reactions are grouped by the KEGG pathway of their KEGG reaction, so a group may be only a fragment of its pathway. Arrows are two-way because the pipeline did not curate directions.

1. chorismate hydroxymutase, EC 5.4.4.2, 5.4.99.6
   chorismate(2-) ⇌ isochorismate(2-)  (intracellular)
   Genes: VSAL_I1098